AGORA2 Bacillus cereus AH1272: Citric acid cycle
Organism: Bacillus cereus AH1272
25 reactions and 31 genes.

- Citrate ⇌ cis-Aconitate + H2O in the cytosol. aconitase (half-reaction A, Citrate hydro-lyase) (EC 4.2.1.3), encoded by (BCERE0029_RS16685 or WP_000238548.1) and BCERE0029_RS16685.
- cis-Aconitate + H2O ⇌ Isocitrate in the cytosol. aconitase (half-reaction B, Isocitrate hydro-lyase) (EC 4.2.1.3), encoded by (BCERE0029_RS16685 or WP_000238548.1) and BCERE0029_RS16685.
- Isocitrate + NAD+ → 2-Oxoglutarate + CO2 + NADH in the cytosol. isocitrate dehydrogenase NAD irreversible, no gene assigned.
- CO2 + Reduced ferredoxin + Succinyl-CoA ⇌ 2-Oxoglutarate + CoA + Oxidized ferredoxin + H+ in the cytosol. 2-oxoglutarate synthase (rev) (EC 1.2.7.3), encoded by 526993.3.1526_14.peg or 526993.3.1527_15.peg.
- 2-Oxoglutarate + H+ + Thiamine diphosphate → 3-Carboxy-1-hydroxypropyl-ThPP + CO2 in the cytosol. 2-oxoglutarate dehydrogenase (EC 1.2.4.2), encoded by 526993.3.5060_11.peg or 526993.3.5061_12.peg.
- 3-Carboxy-1-hydroxypropyl-ThPP + lipoamide ⇌ S-Succinyldihydrolipoamide + Thiamine diphosphate in the cytosol. 3-Carboxy-1-hydroxypropyl-ThPP:lipoamide (EC 1.2.4.2), encoded by 526993.3.5060_11.peg or 526993.3.5061_12.peg.
- Isocitrate + NADP+ → 2-Oxoglutarate + CO2 + NADPH in the cytosol. Isocitrate Dehydrogenase (NADP) (EC 1.1.1.42), encoded by 526993.3.2455_7.peg.
- Isocitrate → glyoxylate + Succinate in the cytosol. Isocitrate lyase (EC 4.1.3.1), encoded by 526993.3.4875_41.peg.
- FAD + Succinate → FADH2 + Fumarate in the cytosol. succinate dehydrogenase, encoded by (BCERE0029_RS21190 or WP_001026264.1) and (BCERE0029_RS21195 or WP_000676748.1) and BCERE0029_RS21200.
- Fumarate + Ubiquinol-8 → Ubiquinone-8 + Succinate in the cytosol. fumarate reductase (EC 1.3.99.1), no gene assigned.
- Ubiquinone-8 + Succinate → Fumarate + Ubiquinol-8 in the cytosol. succinate dehydrogenase (irreversible) (EC 1.3.5.2), encoded by 526993.3.2382_32.peg or 526993.3.2383_27.peg or 526993.3.2384_28.peg.
- Fumarate + H2O ⇌ L-malate in the cytosol. Fumarase (EC 4.2.1.2), encoded by 526993.3.3796_34.peg or 526993.3.5617_36.peg.
- FAD + L-malate → FADH2 + Oxaloacetate in the cytosol. (S)-Malate:FAD oxidoreductase, irreversible, encoded by BCERE0029_RS13935 or WP_000069135.1.
- L-malate + NAD+ ⇌ H+ + NADH + Oxaloacetate in the cytosol. Malate Dehydrogenase (EC 1.1.1.299, 1.1.1.37), encoded by 526993.3.2456_38.peg.
- ITP(3-) + Oxaloacetate → CO2 + IDP(3-) + Phosphoenolpyruvate in the cytosol. ITP oxaloacetate carboxy lyase adding ITP phosphoenolpyruvate forming, irreversible, encoded by BCERE0029_RS17915 or WP_000911741.1 or BCERE0029_RS14095.
- Citrate + CoA + H+ ⇌ Acetyl-CoA + H2O + Oxaloacetate in the cytosol. Oxaloacetate synthase, reversible (EC 2.3.3.1, 2.3.3.3, 4.1.3.7), encoded by 526993.3.2454.peg.
- ATP + Oxaloacetate → ADP + CO2 + Phosphoenolpyruvate in the cytosol. phosphoenolpyruvate carboxykinase (EC 4.1.1.49), encoded by BCERE0029_RS22400.
- L-malate + Ubiquinone-8 → Oxaloacetate + Ubiquinol-8 in the cytosol. Malate dehydrogenase (ubiquinone 8 as acceptor) (EC 1.1.5.4), encoded by 526993.3.834_40.peg.
- L-malate + Menaquinone 8 → Menaquinol 8 + Oxaloacetate in the cytosol. Malate dehydrogenase (menaquinone 8 as acceptor) (EC 1.1.5.4), encoded by 526993.3.834_40.peg.
- L-malate + NAD+ → CO2 + NADH + Pyruvate in the cytosol. malic enzyme (NAD) (EC 1.1.1.38), encoded by WP_033656728.1 or BCERE0029_RS08320.
- Menaquinone 8 + Succinate → Fumarate + Menaquinol 8 in the cytosol. succinate dehydrogenase (irreversible) (menaquinone8), encoded by 526993.3.2382_32.peg or 526993.3.2383_27.peg or 526993.3.2384_28.peg.
- ATP + CoA + Succinate ⇌ ADP + phosphate + Succinyl-CoA in the cytosol. succinyl-CoA synthetase (ADP-forming) (EC 6.2.1.5), encoded by 526993.3.1645_21.peg or 526993.3.1646_20.peg.
- dihydrolipoamide + Succinyl-CoA → S-Succinyldihydrolipoamide + CoA in the cytosol. succinyl-CoA:enzyme N6-(dihydrolipoyl)lysine S-succinyltransferase, irreversible, encoded by 526993.3.5060_11.peg or 526993.3.5061_12.peg.
- Citrate → Acetate + Oxaloacetate in the cytosol. Citrate Lyase (EC 4.1.3.6), no gene assigned.
- FADH2 + Ubiquinone-8 ⇌ FAD + Ubiquinol-8 in the cytosol. succinate dehyrdogenase (EC 1.3.99.1), encoded by ((BCERE0029_RS21195 or WP_000676748.1) and BCERE0029_RS21200) or (BCERE0029_RS21190 or WP_001026264.1).